A KEGG organism pathway
Organism: Salmonella enterica subsp. enterica serovar Schwarzengrund (Prokaryotes > Bacteria > Enterobacteria > Salmonella)
Genes are placed on KEGG's reference pathway by orthology. The organism may not use every step.

[Reactions]
Benzoyl phosphate => Benzoate. Benzoyl phosphate + H2O <=> Benzoate + Orthophosphate (R01421, EC 3.6.1.7). Catalysed by acylphosphatase: SeSA_A1146.
Phenol => 4-Hydroxybenzoate. 4-Hydroxybenzoate <=> Phenol + CO2 (R01238, EC 4.1.1.61). Catalysed by vanillate/4-hydroxybenzoate decarboxylase subunit C: kpdC (SeSA_A3072); flavin prenyltransferase: SeSA_A2586, kpdB (SeSA_A3071); vanillate/4-hydroxybenzoate decarboxylase subunit D: kpdD (SeSA_A3073).
3-Hydroxy-5-oxohexanoate => 3-Hydroxy-5-oxohexanoyl-CoA. 3-Hydroxy-5-oxohexanoate + Acetyl-CoA <=> 3-Hydroxy-5-oxohexanoyl-CoA + Acetate (R07832, EC 2.8.3.8). Catalysed by acetate CoA-transferase: SeSA_A1453.

This pathway is Aminobenzoate degradation - Salmonella enterica subsp. enterica serovar Schwarzengrund.
KEGG pathway sew00627
Class: Metabolism > Xenobiotics biodegradation and metabolism
